Path2Models BMID000000141545: Galactose metabolism
Organism: Bacteroides fragilis (strain 638R)
22 reactions and 23 genes.
The model assigns no subsystems; reactions are grouped by the KEGG pathway of their KEGG reaction, so a group may be only a fragment of its pathway. Arrows are two-way because the pipeline did not curate directions.

reaction | equation | compartment | EC | gene rule | PMID
ATP:alpha-D-glucose 6-phosphotransferase | H(+) + alpha-D-glucose 6-phosphate(2-) + ADP ⇌ ATP + alpha-D-glucose | intracellular | 2.7.1.1, 2.7.1.2 | BF638R_0558 or BF638R_1750 or BF638R_2514 or MetaCyc_GHND_2436_MONOMER | -
alpha-D-Glucose 6-phosphate phosphohydrolase | H2O + alpha-D-glucose 6-phosphate(2-) ⇌ phosphate + alpha-D-glucose | intracellular | 3.1.3.9 | BF638R_0558 or BF638R_1750 or BF638R_2514 | -
ATP:D-tagatose-6-phosphate 1-phosphotransferase | H(+) + D-tagatose 1,6-bisphosphate + ADP ⇌ ATP + D-tagatofuranose 6-phosphate(2-) | intracellular | 2.7.1.11, 2.7.1.144, 2.7.1.145, 2.7.1.56 | BF638R_0166 or BF638R_3563 | -
CTP:D-Tagatose 6-phosphate 1-phosphotransferase | 2 H(+) + D-tagatose 1,6-bisphosphate + CDP ⇌ CTP(3-) + D-tagatofuranose 6-phosphate(2-) | intracellular | 2.7.1.11 | BF638R_0166 or BF638R_3563 | -
UTP:D-Tagatose 6-phosphate 1-phosphotransferase | 2 H(+) + D-tagatose 1,6-bisphosphate + UDP ⇌ UTP (3-) + D-tagatofuranose 6-phosphate(2-) | intracellular | 2.7.1.11 | BF638R_0166 or BF638R_3563 | -
ITP:D-Tagatose 6-phosphate 1-phosphotransferase | 2 H(+) + D-tagatose 1,6-bisphosphate + IDP ⇌ ITP(3-) + D-tagatofuranose 6-phosphate(2-) | intracellular | 2.7.1.11 | BF638R_0166 or BF638R_3563 | -
UTP:alpha-D-glucose-1-phosphate uridylyltransferase | H(+) + diphosphate(3-) + UDP-D-glucose(2-) ⇌ H(+) + UTP (3-) + alpha-D-glucose 1-phosphate(2-) | intracellular | 2.7.7.9 | - | -
UDP-glucose:alpha-D-galactose-1-phosphate uridylyltransferase | alpha-D-galactose 1-phosphate(2-) + UDP-D-glucose(2-) ⇌ alpha-D-glucose 1-phosphate(2-) + UDP-alpha-D-galactose | intracellular | 2.7.7.12 | - | -
alpha-D-Glucose 1-phosphate 1,6-phosphomutase | alpha-D-glucose 6-phosphate(2-) ⇌ alpha-D-glucose 1-phosphate(2-) | intracellular | 5.4.2.10, 5.4.2.2, 5.4.2.5, 5.4.2.6, 5.4.2.8 | MetaCyc_GHND_1430_MONOMER or MetaCyc_GHND_3624_MONOMER | -
UDP-glucose 4-epimerase | UDP-D-glucose(2-) ⇌ UDP-alpha-D-galactose | intracellular | 5.1.3.2 | BF638R_2607 or MetaCyc_GHND_2533_MONOMER or MetaCyc_GHND_4391_MONOMER | -
Raffinose galactohydrolase | H2O + raffinose ⇌ sucrose + D-galactopyranose | intracellular | 3.2.1.22 | BF638R_0288 or BF638R_0546 or BF638R_1499 or BF638R_4272 | -
R03634 | raffinose + D-galactopyranose ⇌ stachyose + H2O | intracellular | 3.2.1.22 | BF638R_0288 or BF638R_0546 or BF638R_1499 or BF638R_4272 | -
R05549 | melibiose + D-galactopyranose ⇌ manninotriose + H2O | intracellular | 3.2.1.22 | BF638R_0288 or BF638R_0546 or BF638R_1499 or BF638R_4272 | -
Galactosylglycerol galactohydrolase | H2O + 3-beta-D-galactosyl-sn-glycerol ⇌ alditol + D-galactopyranose | intracellular | 3.2.1.22 | BF638R_0288 or BF638R_0546 or BF638R_1499 or BF638R_4272 | -
Epimelibiose galactohydrolase | H2O + Epimelibiose ⇌ D-mannopyranose + D-galactopyranose | intracellular | 3.2.1.22 | BF638R_0288 or BF638R_0546 or BF638R_1499 or BF638R_4272 | -
Melibiitol galactohydrolase | H2O + 1-O-β-D-glucopyranosyl-D-mannitol ⇌ D-glucitol + D-galactopyranose | intracellular | 3.2.1.22 | BF638R_0288 or BF638R_0546 or BF638R_1499 or BF638R_4272 | -
3-O-alpha-D-Galactosyl-1D-myo-inositol galactohydrolase | H2O + alpha-D-galactosyl-(1->3)-1D-myo-inositol ⇌ myo-inositol + D-galactopyranose | intracellular | 3.2.1.22 | BF638R_0288 or BF638R_0546 or BF638R_1499 or BF638R_4272 | -
ATP:D-galactose 1-phosphotransferase | H(+) + alpha-D-galactose 1-phosphate(2-) + ADP ⇌ ATP + D-galactopyranose | intracellular | 2.7.1.6 | BF638R_1663 | -
Galactan galactohydrolase | H2O + galactan ⇌ galactan + D-galactopyranose | intracellular | 3.2.1.23 | BF638R_3738 or BF638R_3868 | -
melibiose galactohydrolase | melibiose + H2O ⇌ D-glucopyranose + D-galactopyranose | intracellular | 3.2.1.20, 3.2.1.22 | BF638R_0288 or BF638R_0546 or BF638R_1499 or BF638R_4272 | -
sucrose glucohydrolase | sucrose + H2O ⇌ beta-D-fructofuranose + D-glucopyranose | intracellular | 3.2.1.10, 3.2.1.20, 3.2.1.26, 3.2.1.48 | BF638R_1322 or BF638R_1401 or BF638R_3837 | -
N-acetyl-D-galactosamine 6-phosphate amidohydrolase | H2O + N-acetyl-D-galactosamine 6-phosphate ⇌ acetate + D-galactosamine 6-phosphate | intracellular | 3.5.1.25 | MetaCyc_GHND_2681_MONOMER or MetaCyc_GHND_2867_MONOMER | -